One subsystem of Gut microbiome atlas model msp_0075, a genome-scale metabolic model of Lachnospiraceae bacterium GAM79 / [Clostridium] sp. CAG:91 & sp. 2789STDY5834873 (metagenomic species pangenome msp_0075): 10 reactions.
The model file names no subsystems; reactions are grouped by the subsystem or pathway that their identifiers have in BiGG, VMH, KEGG or MetaCyc, so a group may be only a fragment of its pathway.

1. acetaldehyde:NAD+ oxidoreductase (CoA-acetylating), EC 1.2.1.10
   NAD + CoA + Acetaldehyde => NADH + Acetyl-CoA + H+  (cytosol)

2. L-Phenylalanine:2-oxoglutarate aminotransferase, EC 2.6.1.1, 2.6.1.1, 2.6.1.9, 2.6.1.5, 2.6.1.57, 2.6.1.58, 2.6.1.9
   2-Oxoglutarate + L-Phenylalanine <=> L-Glutamate + Phenylpyruvate  (cytosol)

3. 4-hydroxy-2-oxopentanoate pyruvate-lyase, EC 4.1.3.39
   Pyruvate + Acetaldehyde <=> 4-Hydroxy-2-oxovalerate  (cytosol)

4. Succinyl-CoA:acetyl-CoA C-acyltransferase, EC 2.3.1.16, 2.3.1.174
   CoA + 3-Oxoadipyl-CoA => Acetyl-CoA + Succinyl-CoA  (cytosol)

5. N-Benzoylglycine amidohydrolase, EC 3.5.1.32
   H2O + Hippurate <=> Glycine + Benzoate  (cytosol)

6. S-Adenosyl-L-methionine:caffeoyl-CoA 3-O-methyltransferase, EC 2.1.1.104
   S-Adenosyl-L-methionine + Caffeoyl-CoA => S-Adenosyl-homocysteine + H+ + Feruloyl-CoA  (cytosol)

7. Phenylpropanoate:NAD+ delta2-oxidoreductase, EC 1.3.1.31
   NADH + H+ + (E)-Cinnamate => NAD + Phenylpropanoate  (cytosol)

8. 2-phenylacetamide amidohydrolase, EC 3.5.1.4
   H2O + H+ + 2-Phenylacetamide <=> NH3 + PACT  (cytosol)

9. Phenylacetate:CoA ligase, EC 6.2.1.30
   ATP + CoA + PACT => PPi + AMP + Phenylacetyl-CoA  (cytosol)

10. (S)-3-hydroxyacyl-CoA:NAD+ oxidoreductase, EC 1.1.1.35
   NADH + H+ + 3-Oxoadipyl-CoA => NAD + (3S)-3-Hydroxyadipyl-CoA  (cytosol)

Subsystem: Phenylalanine metabolism